A KEGG organism pathway
Organism: Acetobacter pasteurianus IFO 3283-01-42C (Prokaryotes > Bacteria > Alphaproteobacteria > Acetobacter)
The steps and any description are KEGG's general ones. This genome's genes are matched to them by orthology.

## Reactions
* L-Aspartate => 4-Phospho-L-aspartate. ATP + L-Aspartate <=> ADP + 4-Phospho-L-aspartate (R00480, EC 2.7.2.4). Catalysed by aspartate kinase: APA42C_11270.
* Sulfate => Adenylyl sulfate. ATP + Sulfate <=> Diphosphate + Adenylyl sulfate (R00529, EC 2.7.7.4). Catalysed by bifunctional enzyme CysN/CysC: APA42C_11630; sulfate adenylyltransferase subunit 2: APA42C_11620.
* Pyruvate + L-Aspartate 4-semialdehyde => (2S,4S)-4-Hydroxy-2,3,4,5-tetrahydrodipicolinate. L-Aspartate 4-semialdehyde + Pyruvate <=> (2S,4S)-4-Hydroxy-2,3,4,5-tetrahydrodipicolinate + H2O (R10147, EC 4.3.3.7). Catalysed by 4-hydroxy-tetrahydrodipicolinate synthase: APA42C_11860.
* (2S,4S)-4-Hydroxy-2,3,4,5-tetrahydrodipicolinate => 2,3,4,5-Tetrahydrodipicolinate. 2,3,4,5-Tetrahydrodipicolinate + NAD+ + H2O <=> (2S,4S)-4-Hydroxy-2,3,4,5-tetrahydrodipicolinate + NADH + H+ (R04198, EC 1.17.1.8). Catalysed by 4-hydroxy-tetrahydrodipicolinate reductase: APA42C_02920.
* (2S,4S)-4-Hydroxy-2,3,4,5-tetrahydrodipicolinate => 2,3,4,5-Tetrahydrodipicolinate. 2,3,4,5-Tetrahydrodipicolinate + NADP+ + H2O <=> (2S,4S)-4-Hydroxy-2,3,4,5-tetrahydrodipicolinate + NADPH + H+ (R04199, EC 1.17.1.8). Catalysed by 4-hydroxy-tetrahydrodipicolinate reductase: APA42C_02920.

## Other genes on the map
* APA42C_00300: aspartate-semialdehyde dehydrogenase [K00133; EC 1.2.1.11]

The pathway described above: Monobactam biosynthesis - Acetobacter pasteurianus IFO 3283-01-42C
KEGG pathway apw00261
Class: Metabolism > Biosynthesis of other secondary metabolites
